One subsystem of bc1015 (lanl/metconsin), a genome-scale metabolic model of an organism or community that the file does not name: 3 reactions.
The model file names no subsystems; reactions are grouped by the subsystem or pathway that their identifiers have in BiGG, VMH, KEGG or MetaCyc, so a group may be only a fragment of its pathway.

- Bactoprenyl diphosphate + H2O -> Phosphate + Undecaprenylphosphate + 2 H+ in the cytosol. Undecaprenyl-diphosphate phosphohydrolase (EC 3.6.1.27), no gene assigned.
- Undecaprenylphosphate + UDP-N-acetylmuramoyl-L-alanyl-D-glutamyl-6-carboxy-L-lysyl-D-alanyl- D-alanine -> UMP + Undecaprenyl-diphospho-N-acetylmuramoyl-L-alanyl-D-glutamyl-meso-2-6-diaminopimeloyl-D-alanyl-D-alanine in the cytosol. UDP-N-acetylmuramoyl-L-alanyl-gamma-D-glutamyl-meso-2,6-diaminopimeloyl-D-alanyl-D-alanine:undecaprenyl-phosphate phospho-N-acetylmuramoyl-pentapeptide-transferase (EC 2.7.8.13), no gene assigned.
- Undecaprenyl-diphospho-N-acetylmuramoyl-L-alanyl-D-glutamyl-meso-2-6-diaminopimeloyl-D-alanyl-D-alanine + UDP-N-acetylglucosamine -> Undecaprenyl-diphospho-N-acetylmuramoyl--N-acetylglucosamine-L-ala-D-glu-meso-2-6-diaminopimeloyl-D-ala-D-ala + UDP in the cytosol. UDP-N-acetyl-D-glucosamine:undecaprenyl-diphospho-N-acetylmuramoyl-L-alanyl-gamma-D-glutamyl-meso-2,6-diaminopimeloyl-D-alanyl-D-alanine 4-beta-N-acetylglucosaminlytransferase (EC 2.4.1.227), no gene assigned.

Subsystem: Peptidoglycan biosynthesis